EMBL GEMs Bacillus cereus ATCC 14579: Glycerophospholipid metabolism
Organism: Bacillus cereus ATCC 14579
98 reactions and 14 genes.
The model file names no subsystems; reactions are grouped by the subsystem or pathway that their identifiers have in BiGG, VMH, KEGG or MetaCyc, so a group may be only a fragment of its pathway.

1. Acyl-(acyl carrier protein):phosphate acyltransferase (C12:0) (ACPPAT120)
   Dodecanoyl-ACP (n-C12:0ACP) + H+ + Phosphate -> Acyl carrier protein + Dodecanoly-phosphate (n-C12:0)  (cytosol)
   Genes: NP_833572.1

2. Acyl-phosphate:glycerol-3-phosphate acyltransferase (C12:0) (APG3PAT120)
   Dodecanoly-phosphate (n-C12:0) + Glycerol 3-phosphate -> 1-dodecanoyl-sn-glycerol 3-phosphate + H+ + Phosphate  (cytosol)
   Genes: NP_832160.1 or NP_833336.1

3. 1-tetradecanoyl-sn-glycerol 3-phosphate O-acyltransferase (n-C12:0) (AGPAT120), EC 2.3.1.51
   1-dodecanoyl-sn-glycerol 3-phosphate + Dodecanoyl-ACP (n-C12:0ACP) -> Acyl carrier protein + 1,2-didodecanoyl-sn-glycerol 3-phosphate  (cytosol)
   Genes: NP_831960.1

4. CDP-diacylglycerol synthetase (n-C12:0) (DASYN120), EC 2.7.7.41
   CTP + H+ + 1,2-didodecanoyl-sn-glycerol 3-phosphate -> CDP-1,2-didodecanoylglycerol + Diphosphate  (cytosol)
   Genes: NP_834314.1

5. Phosphatidylglycerol synthase (n-C12:0) (PGSA120), EC 2.7.8.5
   CDP-1,2-didodecanoylglycerol + Glycerol 3-phosphate -> CMP + H+ + Phosphatidylglycerophosphate (didodecanoyl, n-C12:0)  (cytosol)

6. Phosphatidylglycerol phosphate phosphatase (n-C14:0) (PGPP120), EC 3.1.3.27
   H2O + Phosphatidylglycerophosphate (didodecanoyl, n-C12:0) -> Phosphatidylglycerol (didodecanoyl, n-C12:0) + Phosphate  (cytosol)

7. Phosphatidylserine syntase (n-C12:0) (PSSA120), EC 2.7.8.8
   CDP-1,2-didodecanoylglycerol + L-Serine -> CMP + H+ + Phosphatidylserine (didodecanoyl, n-C12:0)  (cytosol)
   Genes: NP_831196.1

8. Phosphatidylserine decarboxylase (n-C12:0) (PSD120), EC 4.1.1.65
   H+ + Phosphatidylserine (didodecanoyl, n-C12:0) -> CO2 + Phosphatidylethanolamine (didodecanoyl, n-C12:0)  (cytosol)

9. Acyl-(acyl carrier protein):phosphate acyltransferase (C14:0) (ACPPAT140)
   H+ + Myristoyl-ACP (n-C14:0ACP) + Phosphate -> Acyl carrier protein + Tetradecanoyl-phosphate (n-C14:0)  (cytosol)
   Genes: NP_833572.1

10. Acyl-phosphate:glycerol-3-phosphate acyltransferase (C14:0) (APG3PAT140)
   Glycerol 3-phosphate + Tetradecanoyl-phosphate (n-C14:0) -> 1-tetradecanoyl-sn-glycerol 3-phosphate + H+ + Phosphate  (cytosol)
   Genes: NP_832160.1 or NP_833336.1

11. 1-tetradecanoyl-sn-glycerol 3-phosphate O-acyltransferase (n-C14:0) (AGPAT140), EC 2.3.1.51
   1-tetradecanoyl-sn-glycerol 3-phosphate + Myristoyl-ACP (n-C14:0ACP) -> Acyl carrier protein + 1,2-ditetradecanoyl-sn-glycerol 3-phosphate  (cytosol)
   Genes: NP_831960.1

12. CDP-diacylglycerol synthetase (n-C14:0) (DASYN140), EC 2.7.7.41
   CTP + H+ + 1,2-ditetradecanoyl-sn-glycerol 3-phosphate -> CDP-1,2-ditetradecanoylglycerol + Diphosphate  (cytosol)
   Genes: NP_834314.1

13. Phosphatidylserine syntase (n-C14:0) (PSSA140)
   CDP-1,2-ditetradecanoylglycerol + L-Serine -> CMP + H+ + Phosphatidylserine (ditetradecanoyl, n-C14:0)  (cytosol)
   Genes: NP_831196.1

14. Phosphatidylserine decarboxylase (n-C14:0) (PSD140)
   H+ + Phosphatidylserine (ditetradecanoyl, n-C14:0) -> CO2 + Phosphatidylethanolamine (ditetradecanoyl, n-C14:0)  (cytosol)

15. Phosphatidate phosphatase (n-C14:0) (PAPA140)
   H2O + 1,2-ditetradecanoyl-sn-glycerol 3-phosphate -> 1,2-Diacyl-sn-glycerol (ditetradecanoyl, n-C14:0) + Phosphate  (cytosol)

16. Diacylglycerol kinase (n-C14:0) (DAGK140)
   1,2-Diacyl-sn-glycerol (ditetradecanoyl, n-C14:0) + ATP -> ADP + H+ + 1,2-ditetradecanoyl-sn-glycerol 3-phosphate  (cytosol)
   Genes: NP_830192.1 or NP_834011.1

17. Acyl-(acyl carrier protein):phosphate acyltransferase (C14:1) (ACPPAT141)
   H+ + Phosphate + Cis-tetradec-7-enoyl-[acyl-carrier protein] (n-C14:1) -> Acyl carrier protein + Tetradecanoyl-phosphate (n-C14:1)  (cytosol)
   Genes: NP_833572.1

18. Acylphosphatase (C14:1) (APH141)
   H2O + Tetradecanoyl-phosphate (n-C14:1) -> 2 H+ + Phosphate + Tetradecenoate (n-C14:1)  (cytosol)

19. 2-acyl-glycerophospho-ethanolamine acyltransferase (n-C14:1) (2AGPEAT141)
   2-Acyl-sn-glycero-3-phosphoethanolamine (n-C14:1) + ATP + Tetradecenoate (n-C14:1) -> AMP + Phosphatidylethanolamine (ditetradec-7-enoyl, n-C14:1) + Diphosphate  (cytosol)

20. 2-acyl-glycerophospho-glycerol acyltransferase (n-C14:1) (2AGPGAT141)
   2-Acyl-sn-glycero-3-phosphoglycerol (n-C14:1) + ATP + Tetradecenoate (n-C14:1) -> AMP + Phosphatidylglycerol (ditetradec-7-enoyl, n-C14:1) + Diphosphate  (cytosol)

21. Acyl-(acyl carrier protein):phosphate acyltransferase (C16:0) (ACPPAT160)
   H+ + Palmitoyl-ACP (n-C16:0ACP) + Phosphate -> Acyl carrier protein + Hexadecanoyl-phosphate (n-C16:0)  (cytosol)
   Genes: NP_833572.1

22. Acyl-phosphate:glycerol-3-phosphate acyltransferase (C16:0) (APG3PAT160)
   Glycerol 3-phosphate + Hexadecanoyl-phosphate (n-C16:0) -> 1-hexadecanoyl-sn-glycerol 3-phosphate + H+ + Phosphate  (cytosol)
   Genes: NP_832160.1 or NP_833336.1

23. 1-hexadecanoyl-sn-glycerol 3-phosphate O-acyltransferase (n-C16:0) (AGPAT160), EC 2.3.1.51
   1-hexadecanoyl-sn-glycerol 3-phosphate + Palmitoyl-ACP (n-C16:0ACP) -> Acyl carrier protein + 1,2-dihexadecanoyl-sn-glycerol 3-phosphate  (cytosol)
   Genes: NP_831960.1

24. CDP-diacylglycerol synthetase (n-C16:0) (DASYN160), EC 2.7.7.41
   CTP + H+ + 1,2-dihexadecanoyl-sn-glycerol 3-phosphate -> CDP-1,2-dihexadecanoylglycerol + Diphosphate  (cytosol)
   Genes: NP_834314.1

25. Phosphatidylserine syntase (n-C16:0) (PSSA160), EC 2.7.8.8
   CDP-1,2-dihexadecanoylglycerol + L-Serine -> CMP + H+ + Phosphatidylserine (dihexadecanoyl, n-C16:0)  (cytosol)
   Genes: NP_831196.1

26. Phosphatidylserine decarboxylase (n-C16:0) (PSD160), EC 4.1.1.65
   H+ + Phosphatidylserine (dihexadecanoyl, n-C16:0) -> CO2 + Phosphatidylethanolamine (dihexadecanoyl, n-C16:0)  (cytosol)

27. Phosphatidate phosphatase (n-C16:0) (PAPA160), EC 3.1.3.4
   H2O + 1,2-dihexadecanoyl-sn-glycerol 3-phosphate -> 1,2-Diacyl-sn-glycerol (dihexadecanoyl, n-C16:0) + Phosphate  (cytosol)

28. Diacylglycerol kinase (n-C16:0) (DAGK160), EC 2.7.1.107
   1,2-Diacyl-sn-glycerol (dihexadecanoyl, n-C16:0) + ATP -> ADP + H+ + 1,2-dihexadecanoyl-sn-glycerol 3-phosphate  (cytosol)
   Genes: NP_830192.1 or NP_834011.1

29. Acyl-(acyl carrier protein):phosphate acyltransferase (C16:1) (ACPPAT161)
   H+ + Cis-hexadec-9-enoyl-[acyl-carrier protein] (n-C16:1) + Phosphate -> Acyl carrier protein + Hexadecanoyl-phosphate (n-C16:1)  (cytosol)
   Genes: NP_833572.1

30. Acyl-phosphate:glycerol-3-phosphate acyltransferase (C16:1) (APG3PAT161)
   Glycerol 3-phosphate + Hexadecanoyl-phosphate (n-C16:1) -> 1-hexadec-9-enoyl-sn-glycerol 3-phosphate + H+ + Phosphate  (cytosol)
   Genes: NP_832160.1 or NP_833336.1

31. 1-hexadec-7-enoyl-sn-glycerol 3-phosphate O-acyltransferase (n-C16:1) (AGPAT161), EC 2.3.1.51
   1-hexadec-9-enoyl-sn-glycerol 3-phosphate + Cis-hexadec-9-enoyl-[acyl-carrier protein] (n-C16:1) -> Acyl carrier protein + 1,2-dihexadec-9-enoyl-sn-glycerol 3-phosphate  (cytosol)
   Genes: NP_831960.1

32. CDP-diacylglycerol synthetase (n-C16:1) (DASYN161), EC 2.7.7.41
   CTP + H+ + 1,2-dihexadec-9-enoyl-sn-glycerol 3-phosphate -> CDP-1,2-dihexadec-9-enoylglycerol + Diphosphate  (cytosol)
   Genes: NP_834314.1

33. Phosphatidylserine syntase (n-C16:1) (PSSA161), EC 2.7.8.8
   CDP-1,2-dihexadec-9-enoylglycerol + L-Serine -> CMP + H+ + Phosphatidylserine (dihexadec-9-enoyl, n-C16:1)  (cytosol)
   Genes: NP_831196.1

34. Phosphatidylserine decarboxylase (n-C16:1) (PSD161), EC 4.1.1.65
   H+ + Phosphatidylserine (dihexadec-9-enoyl, n-C16:1) -> CO2 + Phosphatidylethanolamine (dihexadec-9enoyl, n-C16:1)  (cytosol)

35. Phosphatidate phosphatase (n-C16:1) (PAPA161)
   H2O + 1,2-dihexadec-9-enoyl-sn-glycerol 3-phosphate -> 1,2-Diacyl-sn-glycerol (dihexadec-9-enoyl, n-C16:1) + Phosphate  (cytosol)

36. Diacylglycerol kinase (n-C16:1) (DAGK161)
   1,2-Diacyl-sn-glycerol (dihexadec-9-enoyl, n-C16:1) + ATP -> ADP + H+ + 1,2-dihexadec-9-enoyl-sn-glycerol 3-phosphate  (cytosol)
   Genes: NP_830192.1 or NP_834011.1

37. Acyl-(acyl carrier protein):phosphate acyltransferase (C18:0) (ACPPAT180)
   H+ + Octadecanoyl-ACP (n-C18:0ACP) + Phosphate -> Acyl carrier protein + Octadecanoyl-phosphate (n-C18:0)  (cytosol)
   Genes: NP_833572.1

38. Acyl-phosphate:glycerol-3-phosphate acyltransferase (C18:0) (APG3PAT180)
   Glycerol 3-phosphate + Octadecanoyl-phosphate (n-C18:0) -> 1-octadecanoyl-sn-glycerol 3-phosphate + H+ + Phosphate  (cytosol)
   Genes: NP_832160.1 or NP_833336.1

39. 1-octadecanoyl-sn-glycerol 3-phosphate O-acyltransferase (n-C18:0) (AGPAT180), EC 2.3.1.51
   1-octadecanoyl-sn-glycerol 3-phosphate + Octadecanoyl-ACP (n-C18:0ACP) -> Acyl carrier protein + 1,2-dioctadecanoyl-sn-glycerol 3-phosphate  (cytosol)
   Genes: NP_831960.1

40. CDP-diacylglycerol synthetase (n-C18:0) (DASYN180), EC 2.7.7.41
   CTP + H+ + 1,2-dioctadecanoyl-sn-glycerol 3-phosphate -> CDP-1,2-dioctadecanoylglycerol + Diphosphate  (cytosol)
   Genes: NP_834314.1

41. Phosphatidylserine syntase (n-C18:0) (PSSA180), EC 2.7.8.8
   CDP-1,2-dioctadecanoylglycerol + L-Serine -> CMP + H+ + Phosphatidylserine (dioctadecanoyl, n-C18:0)  (cytosol)
   Genes: NP_831196.1

42. Phosphatidylserine decarboxylase (n-C18:0) (PSD180), EC 4.1.1.65
   H+ + Phosphatidylserine (dioctadecanoyl, n-C18:0) -> CO2 + Phosphatidylethanolamine (dioctadecanoyl, n-C18:0)  (cytosol)

43. Acyl-(acyl carrier protein):phosphate acyltransferase (C18:1) (ACPPAT181)
   H+ + Cis-octadec-11-enoyl-[acyl-carrier protein] (n-C18:1) + Phosphate -> Acyl carrier protein + Octadecanoyl-phosphate (n-C18:1)  (cytosol)
   Genes: NP_833572.1

44. Acyl-phosphate:glycerol-3-phosphate acyltransferase (C18:1) (APG3PAT181)
   Glycerol 3-phosphate + Octadecanoyl-phosphate (n-C18:1) -> 1-octadec-11-enoyl-sn-glycerol 3-phosphate + H+ + Phosphate  (cytosol)
   Genes: NP_832160.1 or NP_833336.1

45. 1-octadec-7-enoyl-sn-glycerol 3-phosphate O-acyltransferase (n-C18:1) (AGPAT181), EC 2.3.1.51
   1-octadec-11-enoyl-sn-glycerol 3-phosphate + Cis-octadec-11-enoyl-[acyl-carrier protein] (n-C18:1) -> Acyl carrier protein + 1,2-dioctadec-11-enoyl-sn-glycerol 3-phosphate  (cytosol)
   Genes: NP_831960.1

46. CDP-diacylglycerol synthetase (n-C18:1) (DASYN181), EC 2.7.7.41
   CTP + H+ + 1,2-dioctadec-11-enoyl-sn-glycerol 3-phosphate -> CDP-1,2-dioctadec-11-enoylglycerol + Diphosphate  (cytosol)
   Genes: NP_834314.1

47. Phosphatidylserine syntase (n-C18:1) (PSSA181), EC 2.7.8.8
   CDP-1,2-dioctadec-11-enoylglycerol + L-Serine -> CMP + H+ + Phosphatidylserine (dioctadec-11-enoyl, n-C18:1)  (cytosol)
   Genes: NP_831196.1

48. Phosphatidylserine decarboxylase (n-C18:1) (PSD181), EC 4.1.1.65
   H+ + Phosphatidylserine (dioctadec-11-enoyl, n-C18:1) -> CO2 + Phosphatidylethanolamine (dioctadec-11-enoyl, n-C18:1)  (cytosol)

49. Diacylglycerol kinase (n-C12:0) (DAGK120)
   1,2-Diacyl-sn-glycerol (didodecanoyl, n-C12:0) + ATP -> ADP + H+ + 1,2-didodecanoyl-sn-glycerol 3-phosphate  (cytosol)
   Genes: NP_830192.1 or NP_834011.1

50. Diacylglycerol kinase (n-C14:1) (DAGK141)
   1,2-Diacyl-sn-glycerol (ditetradec-7-enoyl, n-C14:1) + ATP -> ADP + H+ + 1,2-ditetradec-7-enoyl-sn-glycerol 3-phosphate  (cytosol)
   Genes: NP_830192.1

51. Diacylglycerol kinase (n-C18:0) (DAGK180)
   1,2-Diacyl-sn-glycerol (dioctadecanoyl, n-C18:0) + ATP -> ADP + H+ + 1,2-dioctadecanoyl-sn-glycerol 3-phosphate  (cytosol)
   Genes: NP_830192.1 or NP_834011.1

52. Diacylglycerol kinase (n-C18:1) (DAGK181)
   1,2-Diacyl-sn-glycerol (dioctadec-11-enoyl, n-C18:1) + ATP -> ADP + H+ + 1,2-dioctadec-11-enoyl-sn-glycerol 3-phosphate  (cytosol)
   Genes: NP_830192.1 or NP_834011.1

53. Lysophospholipase L2 (2-acylglycerophosphotidate, n-C14:0) (LPLIPAL2A140), EC 3.1.1.5
   2-tetradecanoyl-sn-glycerol 3-phosphate + H2O -> Glycerol 3-phosphate + 2 H+ + Tetradecanoate (n-C14:0)  (cytosol)

54. Glycerol-3-phosphate acyltransferase (C12:0) (G3PAT120), EC 2.3.1.15
   Dodecanoyl-ACP (n-C12:0ACP) + Glycerol 3-phosphate -> 1-dodecanoyl-sn-glycerol 3-phosphate + Acyl carrier protein  (cytosol)
   Genes: NP_833572.1

55. Glycerol-3-phosphate acyltransferase (C14:0) (G3PAT140), EC 2.3.1.15
   Glycerol 3-phosphate + Myristoyl-ACP (n-C14:0ACP) -> 1-tetradecanoyl-sn-glycerol 3-phosphate + Acyl carrier protein  (cytosol)
   Genes: NP_833572.1

56. Glycerol-3-phosphate acyltransferase (C16:0) (G3PAT160), EC 2.3.1.15
   Glycerol 3-phosphate + Palmitoyl-ACP (n-C16:0ACP) -> 1-hexadecanoyl-sn-glycerol 3-phosphate + Acyl carrier protein  (cytosol)
   Genes: NP_833336.1 or NP_833572.1

57. Glycerol-3-phosphate acyltransferase (C16:1) (G3PAT161), EC 2.3.1.15
   Glycerol 3-phosphate + Cis-hexadec-9-enoyl-[acyl-carrier protein] (n-C16:1) -> 1-hexadec-9-enoyl-sn-glycerol 3-phosphate + Acyl carrier protein  (cytosol)
   Genes: NP_833336.1 or NP_833572.1

58. Glycerol-3-phosphate acyltransferase (C18:0) (G3PAT180), EC 2.3.1.15
   Glycerol 3-phosphate + Octadecanoyl-ACP (n-C18:0ACP) -> 1-octadecanoyl-sn-glycerol 3-phosphate + Acyl carrier protein  (cytosol)
   Genes: NP_833336.1 or NP_833572.1

59. Glycerol-3-phosphate acyltransferase (C18:1) (G3PAT181), EC 2.3.1.15
   Glycerol 3-phosphate + Cis-octadec-11-enoyl-[acyl-carrier protein] (n-C18:1) -> 1-octadec-11-enoyl-sn-glycerol 3-phosphate + Acyl carrier protein  (cytosol)
   Genes: NP_833336.1 or NP_833572.1

60. Glycerol-3-phosphate dehydrogenase (NAD) (G3PD1), EC 1.1.1.94
   Glycerol 3-phosphate + Nicotinamide adenine dinucleotide <-> Dihydroxyacetone phosphate + H+ + Nicotinamide adenine dinucleotide - reduced  (cytosol)
   Genes: NP_831284.1

61. Glycerol 3 phosphate dehydrogenase  menaquinone 7 (G3PD4)
   Glycerol 3-phosphate + Menaquinone 7 -> Dihydroxyacetone phosphate + Menaquinol 7  (cytosol)
   Genes: NP_830822.1

62. 2-acyl-glycerophospho-glycerol acyltransferase (n-C14:0) (2AGPGAT140)
   2-Acyl-sn-glycero-3-phosphoglycerol (n-C14:0) + ATP + Tetradecanoate (n-C14:0) -> AMP + Phosphatidylglycerol (ditetradecanoyl, n-C14:0) + Diphosphate  (cytosol)

63. Lysophospholipase L2 (2-acylglycerophosphotidate, n-C16:1) (LPLIPAL2A161)
   2-hexadec-9-enoyl-sn-glycerol 3-phosphate + H2O -> Glycerol 3-phosphate + 2 H+ + Hexadecenoate (n-C16:1)  (cytosol)

64. 2-acyl-glycerophospho-glycerol acyltransferase (n-C16:1) (2AGPGAT161)
   2-Acyl-sn-glycero-3-phosphoglycerol (n-C16:1) + ATP + Hexadecenoate (n-C16:1) -> AMP + Phosphatidylglycerol (dihexadec-9-enoyl, n-C16:1) + Diphosphate  (cytosol)

65. Lysophospholipase L2 (2-acylglycerophosphotidate, n-C18:1) (LPLIPAL2A181)
   2-octadec-11-enoyl-sn-glycerol 3-phosphate + H2O -> Glycerol 3-phosphate + 2 H+ + Octadecenoate (n-C18:1)  (cytosol)

66. Lysophospholipase L2 (2-acylglycerophosphoethanolamine, n-C12:0) (LPLIPAL2E120)
   2-Acyl-sn-glycero-3-phosphoethanolamine (n-C12:0) + H2O -> Dodecanoate (n-C12:0) + Sn-Glycero-3-phosphoethanolamine + H+  (cytosol)

67. Glycerophosphodiester phosphodiesterase (Glycerophosphoethanolamine) (GPDDA2), EC 3.1.4.46
   Sn-Glycero-3-phosphoethanolamine + H2O -> Ethanolamine + Glycerol 3-phosphate + H+  (cytosol)
   Genes: NP_830408.1 or NP_833229.1 or NP_835035.1

68. Lysophospholipase L2 (2-acylglycerophosphoethanolamine, n-C14:0) (LPLIPAL2E140)
   2-Acyl-sn-glycero-3-phosphoethanolamine (n-C14:0) + H2O -> Sn-Glycero-3-phosphoethanolamine + H+ + Tetradecanoate (n-C14:0)  (cytosol)

69. Lysophospholipase L2 (2-acylglycerophosphoethanolamine, n-C16:0) (LPLIPAL2E160), EC 3.1.1.5
   2-Acyl-sn-glycero-3-phosphoethanolamine (n-C16:0) + H2O -> Sn-Glycero-3-phosphoethanolamine + H+ + Hexadecanoate (n-C16:0)  (cytosol)
   Genes: NP_834457.1

70. 2-acyl-glycerophospho-glycerol acyltransferase (n-C16:0) (2AGPGAT160)
   2-Acyl-sn-glycero-3-phosphoglycerol (n-C16:0) + ATP + Hexadecanoate (n-C16:0) -> AMP + Phosphatidylglycerol (dihexadecanoyl, n-C16:0) + Diphosphate  (cytosol)

71. Lysophospholipase L2 (2-acylglycerophosphoethanolamine, n-C16:1) (LPLIPAL2E161)
   2-Acyl-sn-glycero-3-phosphoethanolamine (n-C16:1) + H2O -> Sn-Glycero-3-phosphoethanolamine + H+ + Hexadecenoate (n-C16:1)  (cytosol)

72. Lysophospholipase L2 (2-acylglycerophosphoethanolamine, n-C18:0) (LPLIPAL2E180), EC 3.1.1.5
   2-Acyl-sn-glycero-3-phosphoethanolamine (n-C18:0) + H2O -> Sn-Glycero-3-phosphoethanolamine + H+ + Octadecanoate (n-C18:0)  (cytosol)
   Genes: NP_834457.1

73. 2-acyl-glycerophospho-glycerol acyltransferase (n-C18:0) (2AGPGAT180)
   2-Acyl-sn-glycero-3-phosphoglycerol (n-C18:0) + ATP + Octadecanoate (n-C18:0) -> AMP + Phosphatidylglycerol (dioctadecanoyl, n-C18:0) + Diphosphate  (cytosol)

74. Lysophospholipase L2 (2-acylglycerophosphoethanolamine, n-C18:1) (LPLIPAL2E181)
   2-Acyl-sn-glycero-3-phosphoethanolamine (n-C18:1) + H2O -> Sn-Glycero-3-phosphoethanolamine + H+ + Octadecenoate (n-C18:1)  (cytosol)

75. Lysophospholipase L2 (2-acylglycerophosphoglycerol, n-C12:0) (LPLIPAL2G120)
   2-Acyl-sn-glycero-3-phosphoglycerol (n-C12:0) + H2O -> Dodecanoate (n-C12:0) + Glycerophosphoglycerol + H+  (cytosol)

76. Glycerophosphodiester phosphodiesterase (Glycerophosphoglycerol) (GPDDA4), EC 3.1.4.46
   Glycerophosphoglycerol + H2O -> Glycerol + Glycerol 3-phosphate + H+  (cytosol)
   Genes: NP_830408.1 or NP_833229.1 or NP_835035.1

77. Phosphatidate phosphatase (periplasmic, n-C12:0) (PAPA120pp)
   H2O + 1,2-didodecanoyl-sn-glycerol 3-phosphate -> 1,2-Diacyl-sn-glycerol (didodecanoyl, n-C12:0) + Phosphate  (periplasm)

78. Phosphatidate phosphatase (periplasmic, n-C14:1) (PAPA141pp)
   H2O + 1,2-ditetradec-7-enoyl-sn-glycerol 3-phosphate -> 1,2-Diacyl-sn-glycerol (ditetradec-7-enoyl, n-C14:1) + Phosphate  (periplasm)

79. Phosphatidate phosphatase (periplasmic, n-C18:0) (PAPA180pp)
   H2O + 1,2-dioctadecanoyl-sn-glycerol 3-phosphate -> 1,2-Diacyl-sn-glycerol (dioctadecanoyl, n-C18:0) + Phosphate  (periplasm)

80. Phosphatidate phosphatase (periplasmic, n-C18:1) (PAPA181pp)
   H2O + 1,2-dioctadec-11-enoyl-sn-glycerol 3-phosphate -> 1,2-Diacyl-sn-glycerol (dioctadec-11-enoyl, n-C18:1) + Phosphate  (periplasm)

81. Phospholipase A1 (phosphatidate, n-C14:0) (periplasm) (PLIPA1A140pp), EC 3.1.1.32
   H2O + 1,2-ditetradecanoyl-sn-glycerol 3-phosphate -> 2-tetradecanoyl-sn-glycerol 3-phosphate + Tetradecanoate (n-C14:0)  (periplasm)

82. Phospholipase A1 (phosphatidate, n-C16:1) (periplasm) (PLIPA1A161pp)
   H2O + 1,2-dihexadec-9-enoyl-sn-glycerol 3-phosphate -> 2-hexadec-9-enoyl-sn-glycerol 3-phosphate + Hexadecenoate (n-C16:1)  (periplasm)

83. Phospholipase A1 (phosphatidate, n-C18:1) (periplasm) (PLIPA1A181pp)
   H2O + 1,2-dioctadec-11-enoyl-sn-glycerol 3-phosphate -> 2-octadec-11-enoyl-sn-glycerol 3-phosphate + Octadecenoate (n-C18:1)  (periplasm)

84. Phospholipase A1 (phosphatidylethanolamine, n-C12:0) (periplasm) (PLIPA1E120pp)
   H2O + Phosphatidylethanolamine (didodecanoyl, n-C12:0) -> 2-Acyl-sn-glycero-3-phosphoethanolamine (n-C12:0) + Dodecanoate (n-C12:0) + H+  (periplasm)

85. Phospholipase A1 (phosphatidylethanolamine, n-C14:0) (periplasm) (PLIPA1E140pp)
   H2O + Phosphatidylethanolamine (ditetradecanoyl, n-C14:0) -> 2-Acyl-sn-glycero-3-phosphoethanolamine (n-C14:0) + H+ + Tetradecanoate (n-C14:0)  (periplasm)

86. Phospholipase A1 (phosphatidylethanolamine, n-C14:1) (periplasm) (PLIPA1E141pp)
   H2O + Phosphatidylethanolamine (ditetradec-7-enoyl, n-C14:1) -> 2-Acyl-sn-glycero-3-phosphoethanolamine (n-C14:1) + H+ + Tetradecenoate (n-C14:1)  (periplasm)

87. Phospholipase A1 (phosphatidylethanolamine, n-C16:0) (periplasm) (PLIPA1E160pp), EC 3.1.1.32
   H2O + Phosphatidylethanolamine (dihexadecanoyl, n-C16:0) -> 2-Acyl-sn-glycero-3-phosphoethanolamine (n-C16:0) + H+ + Hexadecanoate (n-C16:0)  (periplasm)

88. Phospholipase A1 (phosphatidylethanolamine, n-C16:1) (periplasm) (PLIPA1E161pp)
   H2O + Phosphatidylethanolamine (dihexadec-9enoyl, n-C16:1) -> 2-Acyl-sn-glycero-3-phosphoethanolamine (n-C16:1) + H+ + Hexadecenoate (n-C16:1)  (periplasm)

89. Phospholipase A1 (phosphatidylethanolamine, n-C18:0) (periplasm) (PLIPA1E180pp), EC 3.1.1.32
   H2O + Phosphatidylethanolamine (dioctadecanoyl, n-C18:0) -> 2-Acyl-sn-glycero-3-phosphoethanolamine (n-C18:0) + H+ + Octadecanoate (n-C18:0)  (periplasm)

90. Phospholipase A1 (phosphatidylethanolamine, n-C18:1) (periplasm) (PLIPA1E181pp)
   H2O + Phosphatidylethanolamine (dioctadec-11-enoyl, n-C18:1) -> 2-Acyl-sn-glycero-3-phosphoethanolamine (n-C18:1) + H+ + Octadecenoate (n-C18:1)  (periplasm)

91. Phospholipase A1 (phosphatidylglycerol, n-C12:0) (periplasm) (PLIPA1G120pp)
   H2O + Phosphatidylglycerol (didodecanoyl, n-C12:0) -> 2-Acyl-sn-glycero-3-phosphoglycerol (n-C12:0) + Dodecanoate (n-C12:0) + H+  (periplasm)

92. Phospholipase A1 (phosphatidylglycerol, n-C14:0) (periplasm) (PLIPA1G140pp)
   H2O + Phosphatidylglycerol (ditetradecanoyl, n-C14:0) -> 2-Acyl-sn-glycero-3-phosphoglycerol (n-C14:0) + H+ + Tetradecanoate (n-C14:0)  (periplasm)

93. Phospholipase A1 (phosphatidylglycerol, n-C14:1) (periplasm) (PLIPA1G141pp)
   H2O + Phosphatidylglycerol (ditetradec-7-enoyl, n-C14:1) -> 2-Acyl-sn-glycero-3-phosphoglycerol (n-C14:1) + H+ + Tetradecenoate (n-C14:1)  (periplasm)

94. Phospholipase A1 (phosphatidylglycerol, n-C16:0) (periplasm) (PLIPA1G160pp)
   H2O + Phosphatidylglycerol (dihexadecanoyl, n-C16:0) -> 2-Acyl-sn-glycero-3-phosphoglycerol (n-C16:0) + H+ + Hexadecanoate (n-C16:0)  (periplasm)

95. Phospholipase A1 (phosphatidylglycerol, n-C16:1) (periplasm) (PLIPA1G161pp)
   H2O + Phosphatidylglycerol (dihexadec-9-enoyl, n-C16:1) -> 2-Acyl-sn-glycero-3-phosphoglycerol (n-C16:1) + H+ + Hexadecenoate (n-C16:1)  (periplasm)

96. Phospholipase A1 (phosphatidylglycerol, n-C18:0) (periplasm) (PLIPA1G180pp)
   H2O + Phosphatidylglycerol (dioctadecanoyl, n-C18:0) -> 2-Acyl-sn-glycero-3-phosphoglycerol (n-C18:0) + H+ + Octadecanoate (n-C18:0)  (periplasm)

97. Phospholipase A2 (phosphatidate, n-C16:0) (periplasm) (PLIPA2A160pp), EC 3.1.1.4
   H2O + 1,2-dihexadecanoyl-sn-glycerol 3-phosphate -> 1-hexadecanoyl-sn-glycerol 3-phosphate + H+ + Hexadecanoate (n-C16:0)  (periplasm)

98. Lysophospholipase L1 (2-acylglycerophosphotidate, n-C16:0) (periplasm) (LPLIPAL1A160pp), EC 3.1.1.5
   1-hexadecanoyl-sn-glycerol 3-phosphate + H2O -> Glycerol 3-phosphate + H+ + Hexadecanoate (n-C16:0)  (periplasm)

Genes: NP_833572.1, NP_831960.1, NP_832160.1, NP_833336.1, NP_830192.1, NP_834011.1, NP_834314.1, NP_831284.1, NP_830822.1, NP_830408.1, NP_833229.1, NP_835035.1, NP_834457.1, NP_831196.1